KBase model GCF_000008685.2, a genome-scale metabolic model of Borreliella burgdorferi B31: subsystems with one or two reactions
The model file names no subsystems; reactions are grouped by the subsystem or pathway that their identifiers have in BiGG, VMH, KEGG or MetaCyc, so a group may be only a fragment of its pathway.

- S-Ribosylhomocysteine => Homocysteine + 4-5-dihydroxy-2-3-pentanedione in the cytosol. S-ribosylhomocysteine lyase (EC 4.4.1.21), encoded by BB_0377.
Subsystem: S-adenosyl-L-methionine cycle I

- Glycerol-3-phosphate + Ubiquinone-8 => Glycerone-phosphate + Ubiquinol-8 in the cytosol. sn-glycerol 3-phosphate:ubiquinone-8 oxidoreductase (EC 1.1.5.3, 1.1.99.5), encoded by BB_0243.
- Glycerol-3-phosphate + 2-Demethylmenaquinone 8 => Glycerone-phosphate + 2-Demethylmenaquinol 8 in the cytosol. anaerobic glycerol-3-phosphate dehydrogenase (EC 1.1.5.3, 1.1.99.5), encoded by BB_0243.
Subsystem: glycerol-3-phosphate to cytochrome bo oxidase electron transfer

- ATP + Acetate <=> ADP + Acetylphosphate in the cytosol. ATP:acetate phosphotransferase (EC 2.7.2.1, 2.7.2.15), encoded by BB_0622.
- Phosphate + Acetyl-CoA <=> CoA + Acetylphosphate in the cytosol. acetyl-CoA:phosphate acetyltransferase (EC 2.3.1.8), encoded by BB_0589.
Subsystem: Taurine and hypotaurine metabolism

- H2O [cytosol] => H2O [extracellular space]. H2Ot5, no gene assigned.
Subsystem: Transport, Vacuolar

- H2O + Inositol 1-phosphate => Phosphate + L-Inositol in the cytosol. 1D-myo-Inositol 1-phosphate phosphohydrolase (EC 3.1.3.25), encoded by BB_0524.
- H2O + Inositol 4-phosphate => Phosphate + L-Inositol in the cytosol. 1D-myo-Inositol 4-phosphate phosphohydrolase (EC 3.1.3.25), encoded by BB_0524.
Subsystem: Inositol phosphate metabolism

- 2 Acetyl-CoA <=> CoA + Acetoacetyl-CoA in the cytosol. Acetyl-CoA:acetyl-CoA C-acetyltransferase (EC 2.3.1.9), encoded by BB_0109 or BB_0109.
- 8 NADH + 9 Acetyl-CoA + 7 H2O2 + 9 H+ => 8 H2O + 8 NAD + 7 O2 + 8 CoA + Octadecenoyl-CoA in the cytosol. Fatty acid oxidation (double bond on odd num. carbon), peroxisomal, no gene assigned.
Subsystem: Fatty Acid Degradation

- Glycerol [cytosol] <=> Glycerol [extracellular space]. glycerol transport in/out via diffusion reversible, encoded by BB_0240.
Subsystem: glycerol degradation I

- Sedoheptulose 1,7-bisphosphate <=> Glycerone-phosphate + D-Erythrose4-phosphate in the cytosol. Sedoheptulose 1,7-bisphosphate D-glyceraldehyde-3-phosphate-lyase (EC 4.1.2.-, 4.1.2.13), encoded by BB_0445.
- Phosphate + D-fructose-6-phosphate => H2O + Acetylphosphate + D-Erythrose4-phosphate in the cytosol. D-fructose-6-phosphate D-erythrose-4-phosphate-lyase (adding phosphate; acetyl-phosphate-forming) (EC 4.1.2.22), no gene assigned.
Subsystem: Carbon fixation in photosynthetic organisms

- H2O + Acetyl-CoA + Acetoacetyl-CoA => CoA + H+ + HMG-CoA in the cytosol. acetyl-CoA:acetoacetyl-CoA C-acetyltransferase (thioester-hydrolysing, carboxymethyl-forming) (EC 2.3.3.10, 4.1.3.5), encoded by BB_0683.
- Succinate + Acetoacetyl-CoA => Succinyl-CoA + Acetoacetate in the cytosol. succinyl-CoA:acetoacetate CoA-transferase (EC 2.8.3.5), no gene assigned.
Subsystem: Synthesis and degradation of ketone bodies

- ATP + D-Tagatose 6-phosphate <=> ADP + H+ + D-Tagatose 1,6-biphosphate in the cytosol. ATP:D-tagatose-6-phosphate 1-phosphotransferase (EC 2.7.1.11, 2.7.1.144, 2.7.1.56), encoded by BB_0630.
Subsystem: Galactose metabolism

- 2 H+ + 2 O2- => O2 + H2O2 in the cytosol. Superoxide:superoxide oxidoreductase (EC 1.15.1.1), encoded by BB_0153.
Subsystem: superoxide radicals degradation

- 2-Oxo-6-aminocaproate => H2O + H+ + delta1-Piperideine-2-carboxylate in the cytosol. 6-Amino-2-oxohexanoate cyclation, no gene assigned.
Subsystem: Lysine degradation

- D-fructose-1,6-bisphosphate <=> Glycerone-phosphate + Glyceraldehyde3-phosphate in the cytosol. D-fructose-1,6-bisphosphate D-glyceraldehyde-3-phosphate-lyase (glycerone-phosphate-forming) (EC 4.1.2.13), encoded by BB_0445.
Subsystem: Methane metabolism

- Isopentenyldiphosphate + Farnesyldiphosphate => PPi + H+ + trans,trans,cis-Geranylgeranyl diphosphate in the cytosol. Farnesyl diphosphate:Isopentenyl diphosphate farnesyl cistransferase (EC 2.5.1.-), encoded by BB_0120.
Subsystem: rubber biosynthesis

- H2O + Cys-Gly <=> Glycine + L-Cysteine in the cytosol. L-cysteinylglycine dipeptidase (EC 3.4.11.1, 3.4.11.2, 3.4.11.23), encoded by BB_0105 or BB_0608.
- L-Glutamate + Cys-Gly => H2O + GSH in the cytosol. glutathione gamma-glutamylaminopeptidase (EC 2.3.2.2, 3.4.19.13), no gene assigned.
Subsystem: Glutathione metabolism

- NAD + 6-Phospho-D-gluconate <=> NADH + CO2 + D-Ribulose5-phosphate in the cytosol. rxn11040 (EC 1.1.1.343, 1.1.1.44), encoded by BB_0561.
Subsystem: heterolactic fermentation

- L-Alanine <=> D-Alanine in the cytosol. alanine racemase (EC 5.1.1.1), encoded by BB_0160.
- ATP + 2 D-Alanine => ADP + Phosphate + H+ + Ala-Ala in the cytosol. D-AlanineD-Alanine ligase (ADP-forming) (EC 6.3.2.4), no gene assigned.
Subsystem: D-Alanine metabolism

- H+ [extracellular space] + L-Lactate [extracellular space] <=> H+ [cytosol] + L-Lactate [cytosol]. L-lactate reversible transport via proton symport, encoded by BB_0604.
Subsystem: Transport, extracellular

- ATP + CoA + Acetoacetate => PPi + AMP + H+ + Acetoacetyl-CoA in the cytosol. Acetoacetate:CoA ligase (AMP-forming) (EC 6.2.1.16), encoded by BB_0137 and BB_0593.
Subsystem: Butanoate metabolism

- NADH + H+ + Ubiquinone-8 => NAD + Ubiquinol-8 in the cytosol. dihydronicotinamide adenine dinucleotide-coenzyme Q reductase (EC 1.6.5.2, 1.6.5.3, 1.6.5.9), encoded by BB_0728.
Subsystem: aerobic respiration I (cytochrome c)

- ATP + Glycerol <=> ADP + H+ + Glycerol-3-phosphate in the cytosol. ATP:glycerol 3-phosphotransferase (EC 2.7.1.30), encoded by BB_0241.
Subsystem: Glycerolipid metabolism

- ATP + CoA + ocdca => PPi + AMP + H+ + strcoa in the cytosol. acyl-coenzyme A ligase (EC 6.2.1.3), encoded by BB_0137 and BB_0593.
- ATP + CoA + Myristic acid => PPi + AMP + H+ + Myristoyl-CoA in the cytosol. acyl-coenzyme A ligase (EC 6.2.1.3), encoded by BB_0137 and BB_0593.
Subsystem: long-chain fatty acid activation

- H+ [extracellular space] + K+ [cytosol] <=> H+ [cytosol] + K+ [extracellular space]. potassium transport out via proton antiport (EC 2.A.37.-.-), encoded by BB_0724 or BB_0725.
Subsystem: Channel-type facilitator

- AMP + Triphosphate <=> ADP + PPi in the cytosol. adenylate kinase (Inorganic triphosphate), encoded by BB_0417.
Subsystem: Nucleotide Metabolism

- NADP + D-glucose-6-phosphate <=> NADPH + H+ + 6-phospho-D-glucono-1-5-lactone in the cytosol. D-glucose-6-phosphate:NADP+ 1-oxidoreductase (EC 1.1.1.363, 1.1.1.49), encoded by BB_0636.
Subsystem: pentose phosphate pathway (oxidative branch) I

- Phosphoenolpyruvate [cytosol] + CELB [extracellular space] <=> Pyruvate [cytosol] + cellobiose 6-phoshate [cytosol]. cellobiose transport via PEP:Pyr PTS, encoded by (BB_B05 and BB_B04) or BB_B06.
Subsystem: Transport, periplasmatic

- ATP + CoA + octadecenoate => PPi + AMP + Octadecenoyl-CoA in the cytosol. fatty-acid--CoA ligase (octadecenoate), encoded by BB_0137 and BB_0593.
Subsystem: Fatty acid activation

- Maltose + Maltohexaose <=> D-Glucose + Maltoheptaose in the cytosol. Amylomaltase (maltohexaose) (EC 2.4.1.25), encoded by BB_0166.
- CO2 + 2 NH3 + Ureidoglycolate => 2 H2O + 2 H+ + Allantoate in the cytosol. allantoate amidohydrolase (EC 3.5.3.9), no gene assigned.
Subsystem: Alternate Carbon Metabolism

- NH3 + Pyruvate + Phenol => H2O + L-Tyrosine in the cytosol. L-tyrosine phenol-lyase (deaminating; pyruvate-forming) (EC 4.1.99.2), no gene assigned.
- NH3 + H2O2 + p-hydroxyphenylpyruvate => H2O + O2 + L-Tyrosine in the cytosol. L-Tyrosine:oxygen oxidoreductase (deaminating) (EC 1.4.3.2), no gene assigned.
Subsystem: Tyrosine metabolism

- NH3 + H+ + 2-Oxobutyrate + H2S => H2O + Homocysteine in the cytosol. L-homocysteine hydrogen-sulfide-lyase (deaminating; 2-oxobutanoate-forming) (EC 4.4.1.2), no gene assigned.
Subsystem: Sulfur metabolism

- 2 Phosphate + 3 H+ + GMP => 2 H2O + GTP in the cytosol. GTP diphosphohydrolase, no gene assigned.
Subsystem: Nucleotide Salvage Pathway

- NH3 + (E)-Cinnamate => L-Phenylalanine in the cytosol. L-phenylalanine ammonia-lyase (trans-cinnamate-forming) (EC 4.3.1.24, 4.3.1.25, 4.3.1.5), no gene assigned.
- NADH + Acetate + 2 H+ + 4-Hydroxybenzoate => 2 H2O + NAD + 4-Coumarate in the cytosol. rxn00970, no gene assigned.
Subsystem: Phenylalanine metabolism

- CO2 + L-Lactate => H+ + L-Malate in the cytosol. malolactic enzyme (EC 4.1.1.101), no gene assigned.
Subsystem: L-malate degradation I

- 2 H2O + NADP + Octadecenoyl-CoA => NADPH + O2 + 2 H+ + strcoa in the cytosol. stearoyl-CoA desaturase (n-C18:0CoA -> n-C18:1CoA), no gene assigned.
- 7 NADH + PPi + AMP + 8 Acetyl-CoA + 2 H+ + 6 FADH2 => 7 H2O + ATP + 7 NAD + 8 CoA + 6 FAD + hexadecenoate in the cytosol. Fatty acid oxidation (n-C16:1), no gene assigned.
Subsystem: Fatty Acid Metabolism

- NAD + CoA + Propanal => NADH + H+ + Propionyl-CoA in the cytosol. propanal:NAD+ oxidoreductase (CoA-acylating) (EC 1.2.1.-, 1.2.1.87), no gene assigned.
Subsystem: Xylene degradation

- NADPH + H+ + 2-Aceto-2-hydroxybutanoate => NADP + 2,3-Dihydroxy-3-methylvalerate in the cytosol. ketol-acid reductoisomerase (2-Acetolactate) (EC 1.1.1.86), no gene assigned.
Subsystem: superpathway of branched chain amino acid biosynthesis

- NAD + 2-Isopropylmalate => NADH + CO2 + 4MOP in the cytosol. 3-isopropylmalate dehydrogenase, no gene assigned.
Subsystem: Valine, leucine, and isoleucine metabolism

- Pyruvate + Glycolaldehyde => 2-Dehydro-3-deoxy-L-pentonate in the cytosol. 2-dehydro-3-deoxy-L-pentonate glycolaldehyde-lyase (pyruvate-forming) (EC 4.1.2.18, 4.1.2.28), no gene assigned.
- 2-Dehydro-3-deoxy-L-pentonate => H2O + 2,5-Dioxopentanoate in the cytosol. 2-Dehydro-3-deoxy-L-arabinonate hydro-lyase (EC 4.2.1.141, 4.2.1.43), no gene assigned.
Subsystem: Ascorbate and aldarate metabolism

- Fumarate + 2-Demethylmenaquinol 8 => Succinate + 2-Demethylmenaquinone 8 in the cytosol. fumarate reductase (EC 1.3.99.1), no gene assigned.
Subsystem: Citric Acid Cycle

- NADPH + NH3 + 2 H+ + tetrahydrodipicolinate => NADP + meso-2,6-Diaminopimelate in the cytosol. diaminopimelate dehydrogenase, no gene assigned.
Subsystem: Threonine and Lysine Metabolism

- 3 H+ + kdo2-lipid a + ADP-L-glycero-D-manno-heptose => ADP + heptosyl-kdo2-lipidA in the cytosol. heptosyltransferase I (LPS core synthesis) (EC 2.4.-.-), no gene assigned.
- ADP-L-glycero-D-manno-heptose + heptosyl-kdo2-lipidA => ADP + heptosyl-heptosyl-kdo2-lipidA in the cytosol. heptosyltransferase II (LPS core synthesis) (EC 2.-.-.-), no gene assigned.
Subsystem: Lipid A-core biosynthesis (E. coli K-12)

- H2O + NADP + Protocatechuate => NADPH + O2 + H+ + 4-Hydroxybenzoate in the cytosol. 4-hydroxybenzoate,NADPH:oxygen oxidoreductase (3-hydroxylating) (EC 1.14.13.2, 1.14.13.33), no gene assigned.
- H+ + Protocatechuate => CO2 + Catechol in the cytosol. 3,4-dihydroxybenzoate carboxy-lyase (catechol-forming) (EC 4.1.1.63), no gene assigned.
Subsystem: Benzoate degradation

- Pyruvate + L-Aspartate4-semialdehyde => 2 H2O + H+ + Dihydrodipicolinate in the cytosol. L-Aspartate-4-semialdehyde hydro-lyase (adding pyruvate and cyclizing) (EC 4.2.1.52), no gene assigned.
Subsystem: L-lysine biosynthesis I

- CO2 + H2O2 + H+ + Allantoin => 2 H2O + O2 + Urate in the cytosol. uricase (EC 1.7.3.3), no gene assigned.
Subsystem: Nucleotides and nucleic acids

- D-Ribulose => D-Arabinose in the cytosol. D-arabinose aldose-ketose-isomerase (EC 5.3.1.3), no gene assigned.
Subsystem: D-arabinose degradation II

- Glycerol-3-phosphate + strcoa => CoA + 1-octadecanoyl-sn-glycerol 3-phosphate in the cytosol. acyl-CoA:sn-glycerol-3-phosphate 1-O-acyltransferase (EC 2.3.1.15), no gene assigned.
Subsystem: superpathway of phospholipid biosynthesis I (bacteria)

- 1-4-Dihydroxy-2-naphthoate + Farnesylfarnesylgeraniol => CO2 + PPi + 2-Demethylmenaquinol 8 in the cytosol. 1,4-dihydroxy-2-naphthoate octaprenyltransferase (EC 2.5.1.74), no gene assigned.
- H2O + GTP => Formate + H+ + 7,8-Dihydroneopterin 3'-triphosphate in the cytosol. GTP 7,8-8,9-dihydrolase (EC 3.5.4.16), no gene assigned.
Subsystem: superpathway of chorismate metabolism

- CO2 + NH3 + Ornithine => H2O + 2 H+ + Citrulline in the cytosol. L-Citrulline N5-carbamoyldihydrolase (EC 3.5.1.20), no gene assigned.
Subsystem: L-proline biosynthesis II (from arginine)

- NADH + H+ => NAD + H2 in the cytosol. Hydrogen:NAD+ oxidoreductase (EC 1.12.1.2, 1.12.1.5), no gene assigned.
Subsystem: hydrogen oxidation II (aerobic, NAD)

- CO2 + (S)-4-Hydroxymandelate => O2 + p-hydroxyphenylpyruvate in the cytosol. 4-hydroxyphenylpyruvate:oxygen oxidoreductase (decarboxylating) (EC 1.13.11.46), no gene assigned.
Subsystem: Biosynthesis of vancomycin group antibiotics

- Isopentenyldiphosphate + all-trans-Hexaprenyl diphosphate => PPi + H+ + all-trans-Heptaprenyl diphosphate in the cytosol. trans-hexaprenyltranstransferase (EC 2.5.1.-, 2.5.1.30), no gene assigned.
Subsystem: Teichoic acid biosynthesis

- ATP + Pyruvate + H2CO3 => ADP + Phosphate + Oxaloacetate + H+ in the cytosol. Pyruvate:carbon-dioxide ligase (ADP-forming) (EC 6.4.1.1), no gene assigned.
- L-Malate => H2O + Fumarate in the cytosol. (S)-malate hydro-lyase (fumarate-forming) (EC 4.2.1.2), no gene assigned.
Subsystem: Citrate cycle (TCA cycle)

- ATP + ACP + hexadecenoate => PPi + AMP + 2 H+ + Hexadecenoyl-ACP in the cytosol. acyl-[acyl-carrier-protein] synthetase  (n-C16:1) (EC 6.2.1.20), no gene assigned.
Subsystem: Cell Envelope Biosynthesis

- CO2 + H+ + Succinyl-CoA + Reducedferredoxin => CoA + 2-Oxoglutarate + Oxidizedferredoxin in the cytosol. 2-oxoglutarate synthase (rev) (EC 1.2.7.3), no gene assigned.
Subsystem: Central Metabolism

- 8 H2O + 16 NADP + 7 CO2 + 7 ACP + Octadecanoyl-ACP => 16 NADPH + 15 H+ + Acetoacetyl-ACP + 7 Malonyl-acyl-carrierprotein- in the cytosol. Fatty acid biosynthesis (n-C18:0), no gene assigned.
Subsystem: Fatty acid synthesis

- 2 Phosphate + 3 H+ + UMP => 2 H2O + UTP in the cytosol. ATP diphosphohydrolase (phosphate-forming) (EC 3.6.1.5), no gene assigned.
Subsystem: UTP and CTP dephosphorylation II